Pathway: Metabolic pathways - Methanococcus maripaludis C7 (part 3 of 4)
KEGG pathway mmz01100
Organism: Methanococcus maripaludis C7 (Prokaryotes > Archaea > Methanobacteriota > Methanococcus)
Genes are placed on KEGG's reference pathway by orthology. The organism may not use every step.

## Lysine biosynthesis, succinyl-DAP pathway, aspartate => lysine (module M00016, partly present)
(6) N-Succinyl-2-L-amino-6-oxoheptanedioate <=> N-Succinyl-LL-2,6-diaminoheptanedioate. N-Succinyl-LL-2,6-diaminoheptanedioate + 2-Oxoglutarate <=> N-Succinyl-2-L-amino-6-oxoheptanedioate + L-Glutamate (R04475, EC 2.6.1.17). Catalysed by acetylornithine/N-succinyldiaminopimelate aminotransferase: MmarC7_0353.
(7) N-Succinyl-LL-2,6-diaminoheptanedioate <=> LL-2,6-Diaminoheptanedioate. N-Succinyl-LL-2,6-diaminoheptanedioate + H2O <=> Succinate + LL-2,6-Diaminoheptanedioate (R02734, EC 3.5.1.18). Catalysed by succinyl-diaminopimelate desuccinylase: MmarC7_0643.
(8) LL-2,6-Diaminoheptanedioate <=> meso-2,6-Diaminoheptanedioate. Reaction R02735 (MmarC7_0164), as in step 6 of module M00527.
(9) meso-2,6-Diaminoheptanedioate <=> L-Lysine. Reaction R00451 (MmarC7_0447), as in step 7 of module M00527.

## Cobalamin biosynthesis, aerobic, uroporphyrinogen III => precorrin 2 => cobyrinate a,c-diamide (module M00925, partly present)
(1) Uroporphyrinogen III <=> Precorrin 2. Reaction R03194 (MmarC7_0211), as in step 1 of module M00924.
(2) Precorrin 2 <=> Precorrin 3A. S-Adenosyl-L-methionine + Precorrin 2 <=> S-Adenosyl-L-homocysteine + Precorrin 3A + H+ (R03948, EC 2.1.1.130). Catalysed by precorrin-2/cobalt-factor-2 C20-methyltransferase: MmarC7_1321.
(3) Precorrin 3A <=> Precorrin 3B. Reaction R05217. No gene is listed for this step.
(4) Precorrin 3B <=> Precorrin 4. S-Adenosyl-L-methionine + Precorrin 3B <=> S-Adenosyl-L-homocysteine + Precorrin 4 (R05180, EC 2.1.1.131). Catalysed by precorrin-3B C17-methyltransferase / cobalt-factor III methyltransferase: MmarC7_0200.
(5) Precorrin 4 <=> Precorrin 5. S-Adenosyl-L-methionine + Precorrin 4 <=> S-Adenosyl-L-homocysteine + Precorrin 5 (R05181, EC 2.1.1.133). Catalysed by precorrin-4/cobalt-precorrin-4 C11-methyltransferase: MmarC7_0934.
(6) Precorrin 5 <=> Precorrin 6X. Reaction R05219. No gene is listed for this step.
(7) Precorrin 6X <=> Precorrin 6Y. Precorrin 6Y + NADP+ <=> Precorrin 6X + NADPH + H+ (R05150, EC 1.3.1.54). Catalysed by precorrin-6A/cobalt-precorrin-6A reductase: MmarC7_1621.
(8) Precorrin 6Y <=> Precorrin 8X. Reaction R05149. No gene is listed for this step.
(9) Precorrin 8X <=> Hydrogenobyrinate (R05177, EC 5.4.99.61). Catalysed by precorrin-8X/cobalt-precorrin-8 methylmutase: MmarC7_1332.
(10) Hydrogenobyrinate <=> Hydrogenobyrinate a,c diamide. Hydrogenobyrinate + 2 L-Glutamine + 2 ATP + 2 H2O <=> Hydrogenobyrinate a,c diamide + 2 Orthophosphate + 2 L-Glutamate + 2 ADP (R05224, EC 6.3.5.9). Catalysed by cobyrinic acid a,c-diamide synthase: MmarC7_0722.
(11) Hydrogenobyrinate a,c diamide <=> Cob(II)yrinate a,c diamide. Hydrogenobyrinate a,c diamide + Cobalt ion + ATP + H2O <=> Cob(II)yrinate a,c diamide + Orthophosphate + ADP + H+ (R05227, EC 6.6.1.2). Catalysed by cobaltochelatase CobN: MmarC7_1517, MmarC7_1769.

## Heme biosynthesis, plants and bacteria, glutamate => heme (module M00121, partly present)
(1) L-Glutamate <=> L-Glutamyl-tRNA(Glu). tRNA(Glu) + L-Glutamate + ATP <=> L-Glutamyl-tRNA(Glu) + Diphosphate + AMP (R05578, EC 6.1.1.17). Catalysed by glutamyl-tRNA synthetase: MmarC7_0253.
(2) L-Glutamyl-tRNA(Glu) <=> (S)-4-Amino-5-oxopentanoate. L-Glutamyl-tRNA(Glu) + NADPH + H+ <=> (S)-4-Amino-5-oxopentanoate + tRNA(Glu) + NADP+ (R04109, EC 1.2.1.70). Catalysed by glutamyl-tRNA reductase: MmarC7_1087.
(3) (S)-4-Amino-5-oxopentanoate <=> 5-Aminolevulinate. 5-Aminolevulinate <=> (S)-4-Amino-5-oxopentanoate (R02272, EC 5.4.3.8). Catalysed by glutamate-1-semialdehyde 2,1-aminomutase: MmarC7_1224.
(4) 5-Aminolevulinate <=> Porphobilinogen. 2 5-Aminolevulinate <=> Porphobilinogen + 2 H2O (R00036, EC 4.2.1.24). Catalysed by porphobilinogen synthase: MmarC7_0504.
(5) Porphobilinogen <=> Hydroxymethylbilane. 4 Porphobilinogen + H2O <=> Hydroxymethylbilane + 4 Ammonia (R00084, EC 2.5.1.61). Catalysed by hydroxymethylbilane synthase: MmarC7_0120.
(6) Hydroxymethylbilane <=> Uroporphyrinogen III. Hydroxymethylbilane <=> Uroporphyrinogen III + H2O (R03165, EC 4.2.1.75). Catalysed by uroporphyrinogen-III synthase: MmarC7_1392.
(7) Uroporphyrinogen III <=> Coproporphyrinogen III. Uroporphyrinogen III <=> Coproporphyrinogen III + 4 CO2 (R03197, EC 4.1.1.37). Catalysed by uroporphyrinogen decarboxylase: MmarC7_0076.
(8) Coproporphyrinogen III <=> Protoporphyrinogen IX. Reaction R03220 or R06895. No gene is listed for this step.
(9) Protoporphyrinogen IX <=> Protoporphyrin. Reaction R03222 or R09489 or R12605. No gene is listed for this step.
(10) Protoporphyrin <=> Heme. Reaction R00310. No gene is listed for this step.

## Coenzyme A biosynthesis, archaea, 2-oxoisovalerate => 4-phosphopantoate => CoA (module M00914, partly present)
(1) 3-Methyl-2-oxobutanoic acid <=> 2-Dehydropantoate. Reaction R01226. No gene is listed for this step.
(2) 2-Dehydropantoate <=> (R)-Pantoate. (R)-Pantoate + NADP+ <=> 2-Dehydropantoate + NADPH + H+ (R02472, EC 1.1.1.169). Catalysed by 2-dehydropantoate 2-reductase: MmarC7_1698.
(3) (R)-Pantoate <=> (R)-4-Phosphopantoate. ATP + (R)-Pantoate <=> ADP + (R)-4-Phosphopantoate (R09378, EC 2.7.1.169). Catalysed by pantoate kinase: MmarC7_1396.
(4) (R)-4-Phosphopantoate <=> D-4'-Phosphopantothenate. ATP + (R)-4-Phosphopantoate + beta-Alanine <=> AMP + Diphosphate + D-4'-Phosphopantothenate (R09379, EC 6.3.2.36). Catalysed by 4-phosphopantoate---beta-alanine ligase: MmarC7_0551.
(5) D-4'-Phosphopantothenate <=> (R)-4'-Phosphopantothenoyl-L-cysteine. CTP + D-4'-Phosphopantothenate + L-Cysteine <=> CMP + Diphosphate + (R)-4'-Phosphopantothenoyl-L-cysteine (R04231, EC 6.3.2.5). Catalysed by phosphopantothenoylcysteine decarboxylase / phosphopantothenate---cysteine ligase: MmarC7_0854.
(6) (R)-4'-Phosphopantothenoyl-L-cysteine <=> Pantetheine 4'-phosphate. (R)-4'-Phosphopantothenoyl-L-cysteine <=> Pantetheine 4'-phosphate + CO2 (R03269, EC 4.1.1.36). Catalysed by phosphopantothenoylcysteine decarboxylase / phosphopantothenate---cysteine ligase: MmarC7_0854.
(7) Pantetheine 4'-phosphate <=> Dephospho-CoA. ATP + Pantetheine 4'-phosphate <=> Diphosphate + Dephospho-CoA (R03035, EC 2.7.7.3). Catalysed by pantetheine-phosphate adenylyltransferase: MmarC7_0345.
(8) Dephospho-CoA <=> CoA. GTP + Dephospho-CoA <=> GDP + CoA (R12608, EC 2.7.1.237). Catalysed by GTP-dependent dephospho-CoA kinase: MmarC7_1439.

## NAD biosynthesis, aspartate => quinolinate => NAD (module M00115, partly present)
(1) L-Aspartate <=> Iminoaspartate. L-Aspartate + NAD+ <=> Iminoaspartate + NADH + H+ (R07410, EC 1.4.1.21). Catalysed by aspartate dehydrogenase: MmarC7_1758. Alternatively: L-Aspartate + NADP+ <=> Iminoaspartate + NADPH + H+ (R07407, EC 1.4.1.21). Catalysed by aspartate dehydrogenase: MmarC7_1758.
(2) Iminoaspartate <=> Quinolinate. Quinolinate + 2 H2O + Orthophosphate <=> Iminoaspartate + Glycerone phosphate (R04292, EC 2.5.1.72). Catalysed by quinolinate synthase: MmarC7_0488.
(3) Quinolinate <=> Nicotinate D-ribonucleotide. Nicotinate D-ribonucleotide + Diphosphate + CO2 <=> Quinolinate + 5-Phospho-alpha-D-ribose 1-diphosphate (R03348, EC 2.4.2.19). Catalysed by nicotinate-nucleotide pyrophosphorylase (carboxylating): MmarC7_0125.
(4) Nicotinate D-ribonucleotide <=> Deamino-NAD+. ATP + Nicotinate D-ribonucleotide <=> Diphosphate + Deamino-NAD+ (R03005, EC 2.7.7.1). Catalysed by nicotinamide-nucleotide adenylyltransferase: MmarC7_0825.
(5) Deamino-NAD+ <=> NAD+. ATP + Deamino-NAD+ + Ammonia <=> AMP + Diphosphate + NAD+ (R00189, EC 6.3.1.5). Catalysed by NAD+ synthase: MmarC7_0594.

## Shikimate pathway, phosphoenolpyruvate + erythrose-4P => chorismate (module M00022, partly present)
(1) Phosphoenolpyruvate + D-Erythrose 4-phosphate <=> 2-Dehydro-3-deoxy-D-arabino-heptonate 7-phosphate. Reaction R01826. No gene is listed for this step.
(2) 2-Dehydro-3-deoxy-D-arabino-heptonate 7-phosphate <=> 3-Dehydroquinate. Reaction R03083. No gene is listed for this step.
(3) 3-Dehydroquinate <=> 3-Dehydroshikimate. 3-Dehydroquinate <=> 3-Dehydroshikimate + H2O (R03084, EC 4.2.1.10). Catalysed by 3-dehydroquinate dehydratase I: MmarC7_0639.
(4) 3-Dehydroshikimate <=> Shikimate. Shikimate + NADP+ <=> 3-Dehydroshikimate + NADPH + H+ (R02413, EC 1.1.1.25). Catalysed by shikimate dehydrogenase: MmarC7_0183.
(5) Shikimate <=> Shikimate 3-phosphate. ATP + Shikimate <=> ADP + Shikimate 3-phosphate (R02412, EC 2.7.1.71). Catalysed by shikimate kinase: MmarC7_1322.
(6) Shikimate 3-phosphate <=> 5-O-(1-Carboxyvinyl)-3-phosphoshikimate. Phosphoenolpyruvate + Shikimate 3-phosphate <=> Orthophosphate + 5-O-(1-Carboxyvinyl)-3-phosphoshikimate (R03460, EC 2.5.1.19). Catalysed by 3-phosphoshikimate 1-carboxyvinyltransferase: MmarC7_0452.
(7) 5-O-(1-Carboxyvinyl)-3-phosphoshikimate <=> Chorismate. 5-O-(1-Carboxyvinyl)-3-phosphoshikimate <=> Chorismate + Orthophosphate (R01714, EC 4.2.3.5). Catalysed by chorismate synthase: MmarC7_0578.

## Pyrimidine deoxyribonucleotide biosynthesis, UDP => dTTP (module M00938, partly present)
(1) UDP <=> dUDP. Reaction R02018. No gene is listed for this step.
(2) dUDP <=> dUTP. ATP + dUDP <=> ADP + dUTP (R02331, EC 2.7.4.6). Catalysed by nucleoside-diphosphate kinase: MmarC7_1286.
(3) dUTP <=> dUMP. dUTP + H2O <=> dUMP + Diphosphate (R02100, EC 3.6.1.23). Catalysed by dUTP diphosphatase: MmarC7_0328.
(4) dUMP <=> dTMP. dUMP + 5,10-Methylenetetrahydrofolate <=> Dihydrofolate + dTMP (R02101, EC 2.1.1.45). Catalysed by thymidylate synthase: MmarC7_0624.
(5) dTMP <=> dTDP. ATP + dTMP <=> ADP + dTDP (R02094, EC 2.7.4.9). Catalysed by dTMP kinase: MmarC7_0288.
(6) dTDP <=> dTTP. ATP + dTDP <=> ADP + dTTP (R02093, EC 2.7.4.6). Catalysed by nucleoside-diphosphate kinase: MmarC7_1286.

## Riboflavin biosynthesis, fungi, GTP => riboflavin/FMN/FAD (module M00911, partly present)
(1) GTP <=> 2,5-Diamino-6-(5-phospho-D-ribosylamino)pyrimidin-4(3H)-one. Reaction R00425. No gene is listed for this step.
(2) 2,5-Diamino-6-(5-phospho-D-ribosylamino)pyrimidin-4(3H)-one => 2,5-Diamino-6-(5-phospho-D-ribitylamino)pyrimidin-4(3H)-one. 2,5-Diamino-6-(5-phospho-D-ribosylamino)pyrimidin-4(3H)-one + NADH + H+ <=> 2,5-Diamino-6-(5-phospho-D-ribitylamino)pyrimidin-4(3H)-one + NAD+ (R09375, EC 1.1.1.302). Catalysed by 2,5-diamino-6-(ribosylamino)-4(3H)-pyrimidinone 5'-phosphate reductase: MmarC7_0593. Alternatively: 2,5-Diamino-6-(5-phospho-D-ribosylamino)pyrimidin-4(3H)-one + NADPH + H+ <=> 2,5-Diamino-6-(5-phospho-D-ribitylamino)pyrimidin-4(3H)-one + NADP+ (R09376, EC 1.1.1.302). Catalysed by 2,5-diamino-6-(ribosylamino)-4(3H)-pyrimidinone 5'-phosphate reductase: MmarC7_0593.
(3) 2,5-Diamino-6-(5-phospho-D-ribitylamino)pyrimidin-4(3H)-one <=> 5-Amino-6-(5'-phospho-D-ribitylamino)uracil. Reaction R09377. No gene is listed for this step.
(4) 5-Amino-6-(5'-phospho-D-ribitylamino)uracil <=> 5-Amino-6-(1-D-ribitylamino)uracil. Reaction R07280. No gene is listed for this step.
(5) New starting compound: D-Ribulose 5-phosphate <=> L-3,4-Dihydroxybutan-2-one 4-phosphate. D-Ribulose 5-phosphate <=> L-3,4-Dihydroxybutan-2-one 4-phosphate + Formate (R07281, EC 4.1.99.12). Catalysed by 3,4-dihydroxy 2-butanone 4-phosphate synthase: MmarC7_1182.
(6) 5-Amino-6-(1-D-ribitylamino)uracil + L-3,4-Dihydroxybutan-2-one 4-phosphate <=> 6,7-Dimethyl-8-(D-ribityl)lumazine. 5-Amino-6-(1-D-ribitylamino)uracil + L-3,4-Dihydroxybutan-2-one 4-phosphate <=> 6,7-Dimethyl-8-(D-ribityl)lumazine + 2 H2O + Orthophosphate (R04457, EC 2.5.1.78). Catalysed by 6,7-dimethyl-8-ribityllumazine synthase: MmarC7_1047.
(7) 6,7-Dimethyl-8-(D-ribityl)lumazine <=> Riboflavin. 2 6,7-Dimethyl-8-(D-ribityl)lumazine <=> Riboflavin + 5-Amino-6-(1-D-ribitylamino)uracil (R00066, EC 2.5.1.9). Catalysed by riboflavin synthase: MmarC7_1180.
(8) Riboflavin <=> FMN. Reaction R00549. No gene is listed for this step.
(9) FMN <=> FAD. ATP + FMN <=> Diphosphate + FAD (R00161, EC 2.7.7.2). Catalysed by FAD synthetase: MmarC7_0190.

## Methanofuran biosynthesis (module M00935, partly present)
(1) D-Glyceraldehyde 3-phosphate <=> (5-Formylfuran-3-yl)methyl phosphate. (5-Formylfuran-3-yl)methyl phosphate + Orthophosphate + 2 H2O <=> 2 D-Glyceraldehyde 3-phosphate (R10935, EC 4.2.3.153). Catalysed by (5-formylfuran-3-yl)methyl phosphate synthase: MmarC7_1735.
(2) (5-Formylfuran-3-yl)methyl phosphate <=> [5-(Aminomethyl)furan-3-yl]methyl phosphate. Reaction R11038. No gene is listed for this step.
(3) [5-(Aminomethyl)furan-3-yl]methyl phosphate <=> [5-(Aminomethyl)furan-3-yl]methyl diphosphate. [5-(Aminomethyl)furan-3-yl]methyl phosphate + ATP <=> [5-(Aminomethyl)furan-3-yl]methyl diphosphate + ADP (R11039, EC 2.7.4.31). Catalysed by 5-(aminomethyl)-3-furanmethanol phosphate kinase: MmarC7_0644.
(4) New starting compound: L-Tyrosine <=> Tyramine. L-Tyrosine <=> Tyramine + CO2 (R00736, EC 4.1.1.25). Catalysed by tyrosine decarboxylase / aspartate 1-decarboxylase: MmarC7_1130.
(5) Tyramine <=> gamma-Glutamyltyramine. ATP + Tyramine + L-Glutamate <=> ADP + Orthophosphate + gamma-Glutamyltyramine (R10902, EC 6.3.4.24). Catalysed by tyramine---L-glutamate ligase: MmarC7_1583.
(6) [5-(Aminomethyl)furan-3-yl]methyl diphosphate + gamma-Glutamyltyramine <=> (4-{4-[2-(gamma-L-Glutamylamino)ethyl]phenoxymethyl}furan-2-yl)methanamine. [5-(Aminomethyl)furan-3-yl]methyl diphosphate + gamma-Glutamyltyramine <=> (4-{4-[2-(gamma-L-Glutamylamino)ethyl]phenoxymethyl}furan-2-yl)methanamine + Diphosphate (R11040, EC 2.5.1.131). Catalysed by (4-(4-[2-(gamma-L-glutamylamino)ethyl]phenoxymethyl)furan-2-yl)methanamine synthase: MmarC7_1071.

## Guanine ribonucleotide biosynthesis, IMP => GDP,GTP (module M00050, partly present)
(1) IMP <=> Xanthosine 5'-phosphate. IMP + NAD+ + H2O <=> Xanthosine 5'-phosphate + NADH + H+ (R01130, EC 1.1.1.205). Catalysed by IMP dehydrogenase: MmarC7_1132.
(2) Xanthosine 5'-phosphate <=> GMP. ATP + Xanthosine 5'-phosphate + Ammonia <=> AMP + Diphosphate + GMP (R01230, EC 6.3.5.2). Catalysed by GMP synthase (glutamine-hydrolysing): MmarC7_0142, MmarC7_0690. Alternatively: ATP + Xanthosine 5'-phosphate + L-Glutamine + H2O <=> AMP + Diphosphate + GMP + L-Glutamate (R01231, EC 6.3.5.2). Catalysed by GMP synthase (glutamine-hydrolysing): MmarC7_0142, MmarC7_0690.
(3) GMP <=> GDP. Reaction R00332. No gene is listed for this step.
(4) GDP <=> GTP. ATP + GDP <=> ADP + GTP (R00330, EC 2.7.4.6). Catalysed by nucleoside-diphosphate kinase: MmarC7_1286.

## Deoxyribonucleotide biosynthesis, ADP/GDP/CDP/UDP => dATP/dGTP/dCTP/dUTP (module M00053, partly present)
(1) ADP <=> dADP. Reaction R02017. No gene is listed for this step.
(2) dADP <=> dATP. ATP + dADP <=> ADP + dATP (R01137, EC 2.7.4.6). Catalysed by nucleoside-diphosphate kinase: MmarC7_1286.
(3) New starting compound: GDP <=> dGDP. Reaction R02019. No gene is listed for this step.
(4) dGDP <=> dGTP. ATP + dGDP <=> ADP + dGTP (R01857, EC 2.7.4.6). Catalysed by nucleoside-diphosphate kinase: MmarC7_1286.
(5) New starting compound: CDP <=> dCDP. Reaction R02024. No gene is listed for this step.
(6) dCDP <=> dCTP. ATP + dCDP <=> ADP + dCTP (R02326, EC 2.7.4.6). Catalysed by nucleoside-diphosphate kinase: MmarC7_1286.
(7) New starting compound: UDP <=> dUDP. Reaction R02018. No gene is listed for this step.
(8) dUDP <=> dUTP. Reaction R02331 (MmarC7_1286), as in step 2 of module M00938.

## Phenylalanine biosynthesis, chorismate => phenylpyruvate => phenylalanine (module M00024, partly present)
(1) Chorismate <=> Prephenate (R01715, EC 5.4.99.5). Catalysed by chorismate mutase: MmarC7_1599.
(2) Prephenate <=> Phenylpyruvate. Prephenate <=> Phenylpyruvate + H2O + CO2 (R01373, EC 4.2.1.51). Catalysed by prephenate dehydratase: MmarC7_0776.
(3) Phenylpyruvate <=> L-Phenylalanine. L-Phenylalanine + 2-Oxoglutarate <=> Phenylpyruvate + L-Glutamate (R00694, EC 2.6.1.1, 2.6.1.9). Catalysed by aspartate aminotransferase: MmarC7_0325; histidinol-phosphate aminotransferase: MmarC7_0463.

## Tyrosine biosynthesis, chorismate => HPP => tyrosine (module M00025, partly present)
(1) Chorismate <=> Prephenate. Reaction R01715 (MmarC7_1599), as in step 1 of module M00024.
(2) Prephenate <=> 3-(4-Hydroxyphenyl)pyruvate. Prephenate + NAD+ <=> 3-(4-Hydroxyphenyl)pyruvate + CO2 + NADH + H+ (R01728, EC 1.3.1.12). Catalysed by prephenate dehydrogenase: MmarC7_0760.
(3) 3-(4-Hydroxyphenyl)pyruvate <=> L-Tyrosine. L-Tyrosine + 2-Oxoglutarate <=> 3-(4-Hydroxyphenyl)pyruvate + L-Glutamate (R00734, EC 2.6.1.1, 2.6.1.9). Catalysed by aspartate aminotransferase: MmarC7_0325; histidinol-phosphate aminotransferase: MmarC7_0463.

## Coenzyme F430 biosynthesis, sirohydrochlorin => coenzyme F430 (module M00836, partly present)
(1) Sirohydrochlorin <=> Nickel-sirohydrochlorin. Sirohydrochlorin + Nickel(2+) <=> Nickel-sirohydrochlorin + 2 H+ (R11626, EC 4.99.1.11). Catalysed by sirohydrochlorin cobalto/nickelchelatase: MmarC7_1164.
(2) Nickel-sirohydrochlorin <=> Nickel-sirohydrochlorin a,c-diamide. Reaction R11627. No gene is listed for this step.
(3) Nickel-sirohydrochlorin a,c-diamide <=> 15,17(3)-Seco-F430-17(3)-acid. ATP + Nickel-sirohydrochlorin a,c-diamide + 3 Reduced acceptor + H2O <=> ADP + Orthophosphate + 15,17(3)-Seco-F430-17(3)-acid + 3 Acceptor (R11628, EC 6.3.3.7). Catalysed by Ni-sirohydrochlorin a,c-diamide reductive cyclase subunit CfbD: MmarC7_1425.
(4) 15,17(3)-Seco-F430-17(3)-acid <=> Coenzyme F430. 15,17(3)-Seco-F430-17(3)-acid + ATP <=> Coenzyme F430 + ADP + Orthophosphate (R11629, EC 6.4.1.9). Catalysed by coenzyme F430 synthetase: MmarC7_1173.

## UDP-GalNAc biosynthesis, Fru-6P => UDP-GalNAc (module M01002, partly present)
(1) D-Fructose 6-phosphate <=> D-Glucosamine 6-phosphate. Reaction R00768 (MmarC7_0953), as in step 1 of module M00909.
(2) D-Glucosamine 6-phosphate <=> D-Galactosamine 6-phosphate. Reaction R12220. No gene is listed for this step.
(3) D-Galactosamine 6-phosphate <=> alpha-D-Galactosamine 1-phosphate. Reaction R12221. No gene is listed for this step.
(4) alpha-D-Galactosamine 1-phosphate <=> N-Acetyl-alpha-D-galactosamine 1-phosphate. Acetyl-CoA + alpha-D-Galactosamine 1-phosphate <=> CoA + N-Acetyl-alpha-D-galactosamine 1-phosphate (R12242, EC 2.3.1.276). Catalysed by UDP-N-acetylglucosamine diphosphorylase / glucose-1-phosphate thymidylyltransferase / UDP-N-acetylgalactosamine diphosphorylase / glucosamine-1-phosphate N-acetyltransferase / galactosamine-1-phosphate N-acetyltransferase: MmarC7_0329.
(5) N-Acetyl-alpha-D-galactosamine 1-phosphate <=> UDP-N-acetyl-D-galactosamine. UTP + N-Acetyl-alpha-D-galactosamine 1-phosphate <=> Diphosphate + UDP-N-acetyl-D-galactosamine (R10183, EC 2.7.7.83). Catalysed by UDP-N-acetylglucosamine diphosphorylase / glucose-1-phosphate thymidylyltransferase / UDP-N-acetylgalactosamine diphosphorylase / glucosamine-1-phosphate N-acetyltransferase / galactosamine-1-phosphate N-acetyltransferase: MmarC7_0329.

## Serine biosynthesis, glycerate-3P => serine (module M00020, partly present)
(1) 3-Phospho-D-glycerate <=> 3-Phosphonooxypyruvate. 3-Phospho-D-glycerate + NAD+ <=> 3-Phosphonooxypyruvate + NADH + H+ (R01513, EC 1.1.1.95). Catalysed by D-3-phosphoglycerate dehydrogenase / 2-oxoglutarate reductase: MmarC7_0835.
(2) 3-Phosphonooxypyruvate <=> O-Phospho-L-serine. Reaction R04173. No gene is listed for this step.
(3) O-Phospho-L-serine <=> L-Serine. O-Phospho-L-serine + H2O <=> L-Serine + Orthophosphate (R00582, EC 3.1.3.3). Catalysed by phosphoserine phosphatase: MmarC7_1560.

## Methionine degradation (module M00035, partly present)
(1) L-Methionine <=> S-Adenosyl-L-methionine. Orthophosphate + Diphosphate + S-Adenosyl-L-methionine <=> ATP + L-Methionine + H2O (R00177, EC 2.5.1.6). Catalysed by S-adenosylmethionine synthetase: MmarC7_0913.
(2) S-Adenosyl-L-methionine <=> S-Adenosyl-L-homocysteine. S-Adenosyl-L-methionine + DNA cytosine <=> S-Adenosyl-L-homocysteine + 5-Methylcytosine in DNA (R04858, EC 2.1.1.37). Catalysed by DNA (cytosine-5)-methyltransferase 1: MmarC7_1008.
(3) S-Adenosyl-L-homocysteine <=> L-Homocysteine. Reaction R00192. No gene is listed for this step.
(4) L-Serine + L-Homocysteine <=> L-Cystathionine. Reaction R01290. No gene is listed for this step.

## Further reactions
3-Oxohexanoyl-CoA <=> Butanoyl-CoA + Acetyl-CoA. Acetyl-CoA + Butanoyl-CoA <=> CoA + 3-Oxohexanoyl-CoA (R01177, EC 2.3.1.9). Catalysed by acetyl-CoA C-acetyltransferase: MmarC7_0459.
2-Hydroxymuconate <=> gamma-Oxalocrotonate (R03966, EC 5.3.2.6). Catalysed by 4-oxalocrotonate tautomerase: MmarC7_0159.
2-Hydroxy-5-methyl-cis,cis-muconate <=> 2-Oxo-5-methyl-cis-muconate (R05389, EC 5.3.2.6). Catalysed by 4-oxalocrotonate tautomerase: MmarC7_0159.
Dolichyl phosphate <=> N-Acetyl-D-glucosaminyldiphosphodolichol. UDP-N-acetyl-alpha-D-glucosamine + Dolichyl phosphate <=> UMP + N-Acetyl-D-glucosaminyldiphosphodolichol (R05969, EC 2.7.8.15). Catalysed by UDP-N-acetylglucosamine--dolichyl-phosphate N-acetylglucosaminephosphotransferase: MmarC7_0668.
Pyruvate <=> Phosphoenolpyruvate. ATP + Pyruvate + H2O <=> AMP + Phosphoenolpyruvate + Orthophosphate (R00199, EC 2.7.9.2). Catalysed by pyruvate, water dikinase: MmarC7_0346.
D-Fructose 1,6-bisphosphate <=> D-Fructose 6-phosphate. D-Fructose 1,6-bisphosphate + H2O <=> D-Fructose 6-phosphate + Orthophosphate (R00762, EC 3.1.3.11). Catalysed by fructose 1,6-bisphosphate aldolase/phosphatase: MmarC7_1319.
7,8-Dihydroneopterin <=> 6-(Hydroxymethyl)-7,8-dihydropterin. 7,8-Dihydroneopterin <=> Glycolaldehyde + 6-(Hydroxymethyl)-7,8-dihydropterin (R03504, EC 4.1.2.25). Catalysed by dihydroneopterin aldolase: MmarC7_1245.
6-(Hydroxymethyl)-7,8-dihydropterin <=> 6-Hydroxymethyl-7,8-dihydropterin diphosphate. ATP + 6-(Hydroxymethyl)-7,8-dihydropterin <=> AMP + 6-Hydroxymethyl-7,8-dihydropterin diphosphate (R03503, EC 2.7.6.3). Catalysed by 2-amino-4-hydroxy-6-hydroxymethyldihydropteridine diphosphokinase: MmarC7_1600.
S-Methyl-5-thio-D-ribose 1-phosphate <=> S-Methyl-5-thio-D-ribulose 1-phosphate (R04420, EC 5.3.1.23). Catalysed by methylthioribose-1-phosphate isomerase: MmarC7_0865.
L-2-Aminoadipate <=> 2-Oxoadipate. L-2-Aminoadipate + 2-Oxoglutarate <=> 2-Oxoadipate + L-Glutamate (R01939, EC 2.6.1.39). Catalysed by 2-aminoadipate transaminase: MmarC7_1095.
Hydroxypyruvate <=> D-Glycerate. D-Glycerate + NAD+ <=> Hydroxypyruvate + NADH + H+ (R01388, EC 1.1.1.29). Catalysed by glycerate dehydrogenase: MmarC7_0118.
alpha-D-Glucose 6-phosphate <=> beta-D-Glucose 6-phosphate (R02739, EC 5.3.1.9). Catalysed by glucose-6-phosphate isomerase: MmarC7_0540.
Glyoxylate + L-Glutamate <=> 2-Oxoglutarate + Glycine. Glycine + 2-Oxoglutarate <=> Glyoxylate + L-Glutamate (R00372, EC 2.6.1.-). Catalysed by 2-aminoadipate transaminase: MmarC7_1095.
Glyoxylate <=> Glycine. L-Alanine + Glyoxylate <=> Pyruvate + Glycine (R00369, EC 2.6.1.-). Catalysed by 2-aminoadipate transaminase: MmarC7_1095.
Glycine <=> Ammonia. Glycine + Tetrahydrofolate + NAD+ <=> 5,10-Methylenetetrahydrofolate + Ammonia + CO2 + NADH + H+ (R01221, EC 1.4.1.27). Catalysed by dihydrolipoyl dehydrogenase: MmarC7_0577.
AMP <=> D-Ribose 1,5-bisphosphate. AMP + Orthophosphate <=> Adenine + D-Ribose 1,5-bisphosphate (R10836, EC 2.4.2.57). Catalysed by AMP phosphorylase: MmarC7_1329.
CMP <=> D-Ribose 1,5-bisphosphate. CMP + Orthophosphate <=> Cytosine + D-Ribose 1,5-bisphosphate (R10837, EC 2.4.2.57). Catalysed by AMP phosphorylase: MmarC7_1329.
UMP <=> D-Ribose 1,5-bisphosphate. UMP + Orthophosphate <=> Uracil + D-Ribose 1,5-bisphosphate (R10838, EC 2.4.2.57). Catalysed by AMP phosphorylase: MmarC7_1329.
D-Ribulose 1-phosphate <=> Glycerone phosphate. D-Ribulose 1-phosphate <=> Glycerone phosphate + Glycolaldehyde (R12696, EC 4.1.2.17). Catalysed by L-fuculose-phosphate aldolase: MmarC7_0434.
Adenylyl-[sulfur-carrier protein] <=> Thiocarboxy-[sulfur-carrier protein]. [Enzyme]-S-sulfanylcysteine + Adenylyl-[sulfur-carrier protein] + Reduced acceptor <=> AMP + Thiocarboxy-[sulfur-carrier protein] + [Enzyme]-cysteine + Acceptor (R07461, EC 2.8.1.4). Catalysed by tRNA uracil 4-sulfurtransferase: MmarC7_0599.
4-Hydroxy-3-polyprenylbenzoate <=> 2-Polyprenylphenol. 2-Polyprenylphenol + CO2 <=> 4-Hydroxy-3-polyprenylbenzoate (R04985, EC 4.1.1.98). Catalysed by flavin prenyltransferase: MmarC7_0800.
UDP-glucose <=> UDP-glucuronate. UDP-glucose + H2O + 2 NAD+ <=> UDP-glucuronate + 2 NADH + 2 H+ (R00286, EC 1.1.1.22). Catalysed by UDPglucose 6-dehydrogenase: MmarC7_1350.
L-Homocysteine <=> L-Methionine. 5-Methyltetrahydropteroyltri-L-glutamate + L-Homocysteine <=> Tetrahydropteroyltri-L-glutamate + L-Methionine (R04405, EC 2.1.1.14). Catalysed by 5-methyltetrahydropteroyltriglutamate--homocysteine methyltransferase: MmarC7_1399.
Adenosyl cobyrinate a,c diamide <=> Adenosyl cobyrinate hexaamide. Adenosyl cobyrinate a,c diamide + 4 L-Glutamine + 4 ATP + 4 H2O <=> Adenosyl cobyrinate hexaamide + 4 L-Glutamate + 4 Orthophosphate + 4 ADP (R05225, EC 6.3.5.10). Catalysed by adenosylcobyric acid synthase: MmarC7_0462.
Adenosyl cobyrinate hexaamide <=> Adenosyl cobinamide. ATP + Adenosyl cobyrinate hexaamide + (R)-1-Aminopropan-2-ol <=> ADP + Orthophosphate + Adenosyl cobinamide (R07302, EC 6.3.1.10). Catalysed by adenosylcobinamide-phosphate synthase: MmarC7_0198.
Adenosyl cobyrinate hexaamide <=> Adenosyl cobinamide phosphate. Adenosyl cobyrinate hexaamide + D-1-Aminopropan-2-ol O-phosphate + ATP <=> Adenosyl cobinamide phosphate + ADP + Orthophosphate (R06529, EC 6.3.1.10). Catalysed by adenosylcobinamide-phosphate synthase: MmarC7_0198.
Adenosyl cobinamide phosphate <=> Adenosine-GDP-cobinamide. Adenosyl cobinamide phosphate + GTP <=> Adenosine-GDP-cobinamide + Diphosphate (R05222, EC 2.7.7.62). Catalysed by adenosylcobinamide-phosphate guanylyltransferase: MmarC7_0162.
Adenosine-GDP-cobinamide + alpha-Ribazole <=> Cobamide coenzyme. Cobamide coenzyme + GMP <=> Adenosine-GDP-cobinamide + alpha-Ribazole (R05223, EC 2.7.8.26). Catalysed by adenosylcobinamide-GDP ribazoletransferase: MmarC7_0185.
Phenylacetic acid <=> Phenylacetyl-CoA. ATP + Phenylacetic acid + CoA <=> AMP + Diphosphate + Phenylacetyl-CoA (R02539, EC 6.2.1.30). Catalysed by phenylacetate-CoA ligase: MmarC7_1160, MmarC7_1316, MmarC7_1742.
L-Leucine <=> 4-Methyl-2-oxopentanoate. L-Leucine + 2-Oxoglutarate <=> 4-Methyl-2-oxopentanoate + L-Glutamate (R01090, EC 2.6.1.42). Catalysed by branched-chain amino acid aminotransferase: MmarC7_1131.
Oxaloacetate <=> L-Aspartate. L-Aspartate + 2-Oxoglutarate <=> Oxaloacetate + L-Glutamate (R00355, EC 2.6.1.1). Catalysed by aspartate aminotransferase: MmarC7_0325.
Pyruvate <=> L-Alanine. L-Alanine + 2-Oxoglutarate <=> Pyruvate + L-Glutamate (R00258, EC 2.6.1.2). Catalysed by alanine-synthesizing transaminase: MmarC7_0641.
Indoleglycerol phosphate <=> Indole. Indoleglycerol phosphate <=> Indole + D-Glyceraldehyde 3-phosphate (R02340, EC 4.2.1.20). Catalysed by tryptophan synthase alpha chain: MmarC7_0244; tryptophan synthase beta chain: MmarC7_0245.
Nitrogen <=> Ammonia. 16 ATP + Nitrogen + 8 Reduced ferredoxin + 8 H+ + 16 H2O <=> 16 Orthophosphate + 16 ADP + 8 Oxidized ferredoxin + 2 Ammonia + Hydrogen (R05185, EC 1.18.6.1). Catalysed by nitrogenase molybdenum-iron protein alpha chain: MmarC7_0101; nitrogenase iron protein NifH: MmarC7_0098, MmarC7_1147; nitrogenase molybdenum-iron protein beta chain: MmarC7_0102.
7,8-Dihydroneopterin 3'-triphosphate <=> 6-Carboxy-5,6,7,8-tetrahydropterin. 7,8-Dihydroneopterin 3'-triphosphate + H2O <=> 6-Carboxy-5,6,7,8-tetrahydropterin + Acetaldehyde + Triphosphate (R09959, EC 4.1.2.50). Catalysed by 6-pyruvoyltetrahydropterin/6-carboxytetrahydropterin synthase: MmarC7_0496.
6-Carboxy-5,6,7,8-tetrahydropterin <=> 7-Carboxy-7-carbaguanine. 6-Carboxy-5,6,7,8-tetrahydropterin <=> 7-Carboxy-7-carbaguanine + Ammonia (R10002, EC 4.3.99.3). Catalysed by 7-carboxy-7-deazaguanine synthase: MmarC7_1076.
7-Carboxy-7-carbaguanine <=> 7-Cyano-7-carbaguanine. 2 ATP + Ammonia + 7-Carboxy-7-carbaguanine <=> 2 AMP + 2 Diphosphate + 7-Cyano-7-carbaguanine (R09978, EC 6.3.4.20). Catalysed by 7-cyano-7-deazaguanine synthase: MmarC7_1226.
D-Glucose 1-phosphate <=> UDP-glucose. UTP + D-Glucose 1-phosphate <=> Diphosphate + UDP-glucose (R00289, EC 2.7.7.9). Catalysed by UTP--glucose-1-phosphate uridylyltransferase: MmarC7_0343.
Tetrahydrofolate + Acetyl-CoA <=> CO + 5-Methyltetrahydrofolate. Tetrahydrofolate + Acetyl-CoA <=> 5-Methyltetrahydrofolate + CoA + CO (R10243, EC 2.1.1.258, 2.3.1.169). Catalysed by acetyl-CoA decarbonylase/synthase, CODH/ACS complex subunit delta: MmarC7_0223; acetyl-CoA decarbonylase/synthase, CODH/ACS complex subunit gamma: MmarC7_0222.
IMP <=> Inosine. IMP + H2O <=> Inosine + Orthophosphate (R01126, EC 3.1.3.5). Catalysed by 5'/3'-nucleotidase: MmarC7_0305.
AMP <=> Adenosine. AMP + H2O <=> Adenosine + Orthophosphate (R00183, EC 3.1.3.5). Catalysed by 5'/3'-nucleotidase: MmarC7_0305.
ADP-glucose <=> Amylose. ADP-glucose + Amylose <=> ADP + Amylose (R02421, EC 2.4.1.21). Catalysed by starch synthase: MmarC7_0539.
Pimelate <=> Pimeloyl-CoA. ATP + Pimelate + CoA <=> AMP + Diphosphate + Pimeloyl-CoA (R03209, EC 6.2.1.14). Catalysed by 6-carboxyhexanoate--CoA ligase: MmarC7_0822.
7,8-Dihydroneopterin 3'-triphosphate <=> 6-Pyruvoyltetrahydropterin. 7,8-Dihydroneopterin 3'-triphosphate <=> 6-Pyruvoyltetrahydropterin + Triphosphate (R04286, EC 4.2.3.12). Catalysed by 6-pyruvoyltetrahydropterin/6-carboxytetrahydropterin synthase: MmarC7_0496.
Ammonia <=> L-Glutamine. ATP + L-Glutamate + Ammonia <=> ADP + Orthophosphate + L-Glutamine (R00253, EC 6.3.1.2). Catalysed by glutamine synthetase: MmarC7_0453.
L-Aspartate <=> beta-Alanine. L-Aspartate <=> beta-Alanine + CO2 (R00489, EC 4.1.1.11). Catalysed by tyrosine decarboxylase / aspartate 1-decarboxylase: MmarC7_1130.
Dimethylamine <=> 2-(Methylthio)ethanesulfonate. Dimethylamine + Coenzyme M <=> 2-(Methylthio)ethanesulfonate + Methylamine (R09999, EC 2.1.1.247, 2.1.1.249). Catalysed by dimethylamine corrinoid protein: MmarC7_0075.
